A KEGG organism pathway
Organism: Prochlorococcus marinus MIT 9211 (Prokaryotes > Bacteria > Cyanobacteriota > Prochlorococcus)
The steps and any description are KEGG's general ones. This genome's genes are matched to them by orthology.

Interactions and regulation (reference wiring, genes placed by orthology):
Key: -> activation, -| inhibition, => induced expression, =| repressed expression, --- binding, -+- dissociation, ..> indirect effect, -/- lost interaction, ... state change.
P9211_02701 [MMAB] -> Cob(II)alamin (binding/association)

Genes:
P9211_02701: cob(I)alamin adenosyltransferase [K00798; EC 2.5.1.17]
metH (P9211_08871): putative methionine synthase [K00548; EC 2.1.1.13]

Name of this pathway: Cobalamin transport and metabolism - Prochlorococcus marinus MIT 9211
KEGG pathway pmj04980
Class: Organismal Systems > Digestive system
